One subsystem of KBase model GCF_001412595.1, a genome-scale metabolic model of Massilia sp. WG5: 3 reactions and 4 genes.
The model file names no subsystems; reactions are grouped by the subsystem or pathway that their identifiers have in BiGG, VMH, KEGG or MetaCyc, so a group may be only a fragment of its pathway.

1. ATP:acetate phosphotransferase, EC 2.7.2.1, 2.7.2.15
   ATP + Acetate <=> ADP + Acetylphosphate  (cytosol)
   Genes: AM586_RS09875

2. acetyl-CoA:phosphate acetyltransferase, EC 2.3.1.8
   Phosphate + Acetyl-CoA <=> CoA + Acetylphosphate  (cytosol)
   Genes: AM586_RS09870

3. Taurine, 2-oxoglutarate:O2 oxidoreductase (sulfite-forming), EC 1.14.11.17
   O2 + 2-Oxoglutarate + Taurine => CO2 + Succinate + Sulfite + Aminoacetaldehyde  (cytosol)
   Genes: AM586_RS16020 and AM586_RS15465

Genes: AM586_RS09875, AM586_RS09870, AM586_RS16020, AM586_RS15465

Subsystem: Taurine and hypotaurine metabolism